One subsystem of mbry_add_from_modelseed_5 (xinlia/BuildGEM), a genome-scale metabolic model of Methylocystis bryophila: 25 reactions.
The model file names no subsystems; reactions are grouped by the subsystem or pathway that their identifiers have in BiGG, VMH, KEGG or MetaCyc, so a group may be only a fragment of its pathway.

reaction | equation | compartment | EC | gene rule | PMID
(S)-3-Hydroxy-3-methylglutaryl-CoA hydro-lyase (trans-3-methylglutaconyl-CoA-forming) | HMG-CoA <-> 3-Methylglutaconyl-CoA + H2O | cytosol | 4.2.1.18 | - | -
3-Hydroxyisopentyl-CoA hydro-lyase | 3-Hydroxyisovaleryl-CoA <-> H2O + Dimethylacryloyl-CoA | cytosol | 4.2.1.17 | - | -
3-Methylcrotonoyl-CoA:carbon-dioxide ligase (ADP-forming) | Dimethylacryloyl-CoA + ATP + H2CO3 -> ADP + Phosphate + H+ + 3-Methylglutaconyl-CoA | cytosol | 6.4.1.4 | - | -
3-Methylbutanoyl-CoA:(acceptor) 2,3-oxidoreductase | FAD + Isovaleryl-CoA -> FADH2 + Dimethylacryloyl-CoA | cytosol | 1.3.8.4, 1.3.99.10, 1.3.99.3 | - | -
L-Valine:2-oxoglutarate aminotransferase | L-Valine + 2-Oxoglutarate <-> 3-Methyl-2-oxobutanoate + L-Glutamate | cytosol | 2.6.1.42, 2.6.1.6 | - | -
L-Isoleucine:2-oxoglutarate aminotransferase | L-Isoleucine + 2-Oxoglutarate <-> L-Glutamate + 3MOP | cytosol | 2.6.1.42 | - | -
L-Leucine:2-oxoglutarate aminotransferase | L-Leucine + 2-Oxoglutarate <-> L-Glutamate + 4MOP | cytosol | 2.6.1.42, 2.6.1.6, 2.6.1.67 | - | -
rxn07432 | 4MOP + TPP + H+ -> CO2 + 3-Methyl-1-hydroxybutyl-TPP | cytosol | 1.2.4.4 | - | -
rxn07433 | 3-Methyl-1-hydroxybutyl-TPP + Lipoamide -> S-(3-Methylbutanoyl)-dihydrolipoamide-E + TPP + H+ | cytosol | 1.2.4.4 | - | -
rxn07434 | 3MOP + TPP + H+ -> CO2 + 2-Methyl-1-hydroxybutyl-TPP | cytosol | 1.2.4.4 | - | -
rxn07435 | 2-Methyl-1-hydroxybutyl-TPP + Lipoamide -> S-(2-Methylbutanoyl)-dihydrolipoamide-E + TPP + H+ | cytosol | 1.2.4.4 | - | -
rxn07430 | TPP + H+ + 3-Methyl-2-oxobutanoate -> CO2 + 2-Methyl-1-hydroxypropyl-TPP | cytosol | 1.2.4.4 | - | -
rxn07431 | 2-Methyl-1-hydroxypropyl-TPP + Lipoamide -> S-(2-Methylpropionyl)-dihydrolipoamide + TPP | cytosol | 1.2.4.4 | - | -
(2S,3S)-3-Hydroxy-2-methylbutanoyl-CoA hydro-liase | 2-methyl-3-hydroxy-butyryl-CoA -> Tiglyl-CoA + H2O | cytosol | 4.2.1.17 | - | -
(S)-2-methylbutanoyl-CoA:enzyme N6-(dihydrolipoyl)lysine S-(2-methylbutanoyl)transferase | 2-Methylbutyryl-CoA + Dihydrolipoamide -> CoA + H+ + S-(2-Methylbutanoyl)-dihydrolipoamide-E | cytosol | 2.3.1.168 | - | -
(R)-Methylmalonyl-CoA CoA-carbonylmutase | L-methylmalonyl-CoA <-> Succinyl-CoA | cytosol | 5.4.99.2 | - | -
Methylmalonyl-CoA epimerase | L-methylmalonyl-CoA <-> D-methylmalonyl-CoA | cytosol | 5.1.99.1 | - | -
(S)-Methylmalonate semialdehyde:NAD+ oxidoreductase | 3-Oxo-2-methylpropanoate + H2O + NAD -> Methylmalonate + NADH + 2 H+ | cytosol | 1.2.1.3 | - | -
(2S,3S)-3-hydroxy-2-methylbutanoyl-CoA:NAD+ oxidoreductase | NAD + 2-methyl-3-hydroxy-butyryl-CoA <-> 2-Methylacetoacetyl-CoA + NADH + H+ | cytosol | 1.1.1.178, 1.1.1.35 | - | -
(S)-3-Hydroxyisobutyryl-CoA hydro-lyase | Methacrylyl-CoA + H2O -> (S)-3-Hydroxyisobutyryl-CoA | cytosol | 4.2.1.17 | - | -
2-methylpropanoyl-CoA:enzyme N6-(dihydrolipoyl)lysine S-(2-methylpropanoyl)transferase | Isobutyryl-CoA + Dihydrolipoamide -> CoA + S-(2-Methylpropionyl)-dihydrolipoamide | cytosol | 2.3.1.168 | - | -
3-methylbutanoyl-CoA:enzyme N6-(dihydrolipoyl)lysine S-(3-methylbutanoyl)transferase | Dihydrolipoamide + Isovaleryl-CoA -> CoA + H+ + S-(3-Methylbutanoyl)-dihydrolipoamide-E | cytosol | 2.3.1.168 | - | -
3-Hydroxy-2-methylpropanoate:NAD+ oxidoreductase | (2R)-3-hydroxy-2-methylpropanoate + NAD <-> (2S)-2-methyl-3-oxopropanoate + NADH + H+ | cytosol | 1.1.1.31, 1.1.1.35 | - | -
(S)-Methylmalonate semialdehyde:NAD+ oxidoreductase (CoA-propanoylating) | NAD + CoA + (2S)-2-methyl-3-oxopropanoate -> NADH + CO2 + Propionyl-CoA | cytosol | 1.2.1.27 | - | -
Propanoyl-CoA:carbon-dioxide ligase (ADP-forming) | Propionyl-CoA + ATP + H2CO3 -> ADP + Phosphate + H+ + D-methylmalonyl-CoA | cytosol | 6.4.1.3 | - | -

Subsystem: Valine, leucine and isoleucine degradation